One subsystem of AGORA2 Lachnoclostridium nov ERR1022434, a genome-scale metabolic model of Lachnoclostridium nov ERR1022434, version 2.01: 7 reactions and 9 genes.
Reactions are grouped by the subsystem they have in other AGORA2 strains.

- L-alanine + H2O + NAD+ ⇌ H+ + NADH + Ammonium + Pyruvate in the cytoplasm. Alanine dehydrogenase (EC 1.4.1.1), encoded by ERR1022434.contigs.RAST.CDS.995. MetaNetX MNXR81648.
- L-alanine ⇌ D-alanine in the cytoplasm. Alanine Racemase (EC 5.1.1.1), encoded by ERR1022434.contigs.RAST.CDS.3011. Rhea 20252; KEGG R00401; MetaNetX MNXR95693.
- 2 D-alanine + ATP → ADP + D-Alanyl-D-alanine + H+ + phosphate in the cytoplasm. D-alanine--D-alanine ligase (EC 6.3.2.4), no gene assigned. MetaNetX MNXR614.
- L-aspartate + ATP + L-citrulline → AMP + N(omega)-(L-Arginino)succinate + H+ + Diphosphate in the cytoplasm. Argininosuccinate Synthase (EC 6.3.4.5), encoded by ERR1022434.contigs.RAST.CDS.3410. Rhea 10935; KEGG R01954; MetaNetX MNXR95949.
- N(omega)-(L-Arginino)succinate ⇌ L-arginine + Fumarate in the cytoplasm. Argininosuccinate Lyase (EC 4.3.2.1), encoded by ERR1022434.contigs.RAST.CDS.3063. Rhea 24023; KEGG R01086; MetaNetX MNXR95948.
- L-aspartate + ATP + Ammonium → AMP + L-asparagine + H+ + Diphosphate in the cytoplasm. asparagine synthetase (EC 6.3.1.1), encoded by ERR1022434.contigs.RAST.CDS.2925. MetaNetX MNXR81756.
- 2-Oxoglutarate + L-aspartate ⇌ L-glutamate + Oxaloacetate in the cytoplasm. Aspartate Transaminase (EC 2.6.1.1), encoded by ERR1022434.contigs.RAST.CDS.470 or ERR1022434.contigs.RAST.CDS.909 or ERR1022434.contigs.RAST.CDS.2671 or ERR1022434.contigs.RAST.CDS.1447. Rhea 21827; KEGG R00355; MetaNetX MNXR96079.

Subsystem: Alanine and aspartate metabolism